One subsystem of 1382923.3 (emmamglass/Bacterial_Pathogens_GENRE_Database), a genome-scale metabolic model of Helicobacter pylori oki154: 3 reactions and 1 gene.
The model file names no subsystems; reactions are grouped by the subsystem or pathway that their identifiers have in BiGG, VMH, KEGG or MetaCyc, so a group may be only a fragment of its pathway.
Gene identifiers with a prefix, such as bsau:DWV08_14330, appear to be sequence matches in KEGG and can belong to other species.

- (+)-chiro-inositol + NAD ⇌ (2R,3R,4S,5S,6R)-2,3,4,5,6-pentahydroxycyclohexanone + NADH + H+ in the cytosol. D-Chiro-Inositol:Nad+ Oxidoreductase (EC 1.1.1.18, 1.1.1.369), encoded by bsau:DWV08_14330.
- L-Inositol + CDP-diacylglycerol ⇌ 1-Phosphatidyl-myo-inositol + CMP + H+ in the cytosol. CDPdiacylglycerol:myo-inositol 3-phosphatidyltransferase (EC 2.7.8.11), no gene assigned.
- H2O + 1-Phosphatidyl-myo-inositol ⇌ H+ + Inositol 1-phosphate + 1,2-Diacyl-sn-glycerol in the cytosol. 1-Phosphatidyl-D-myo-inositol inositolphosphohydrolase (EC 3.1.4.3, 4.6.1.13), no gene assigned.

Subsystem: Inositol phosphate metabolism